One subsystem of L_lactis_NZ9000 (DriesClose/Validation-PaRMMoSaHN), a genome-scale metabolic model of an organism or community that the file does not name: 3 reactions and 2 genes.

reaction | equation | compartment | EC | gene rule | PMID
S-Adenosyl-L-methionine:caffeoyl-CoA 3-O-methyltransferase | S-Adenosyl-L-methionine + Caffeoyl-CoA <-> H+ + S-Adenosyl-homocysteine + Feruloyl-CoA | cytosol | 2.1.1.104 | KDHFCO_09870 | -
S-adenosyl-L-methionine:caffeoyl-CoA 3-O-methyltransferase | S-Adenosyl-L-methionine + 5-Hydroxyferuloyl-CoA <-> 2 H+ + S-Adenosyl-homocysteine + Sinapoyl-CoA | cytosol | 2.1.1.104 | KDHFCO_09870 | -
Ferulate:CoA ligase (AMP-forming) | ATP + CoA + Ferulate -> PPi + H+ + AMP + Feruloyl-CoA | cytosol | 6.2.1.34 | KDHFCO_09475 | -

Genes: KDHFCO_09870, KDHFCO_09475

Subsystem: curcuminoid biosynthesis